Brevinema_sp_MAG_01_testmultiplegenomes (TheMEMOLab/SalmonMicrobialGenomeAtlas_SMGA): Starch and sucrose metabolism
Organism: an organism or community that the file does not name
8 reactions and 2 genes.

1. Maltose phosphorylase (MLTP4)
   Maltose + hydrogenphosphate <=> beta D-Glucose 1-phosphate + D-glucose  (cytosol)
   Genes: Brevinema_sp._MAG_01__testmultiplegenomes.RAST.CDS.165

2. Amylomaltase (maltotriose) (AMALT1), EC 2.4.1.25
   Maltose + maltotriose => D-glucose + Maltotetraose  (cytosol)
   Genes: Brevinema_sp._MAG_01__testmultiplegenomes.RAST.CDS.1027

3. Amylomaltase (maltotetraose) (AMALT2), EC 2.4.1.25
   Maltose + Maltotetraose => D-glucose + maltopentaose  (cytosol)
   Genes: Brevinema_sp._MAG_01__testmultiplegenomes.RAST.CDS.1027

4. Amylomaltase (maltopentaose) (AMALT3), EC 2.4.1.25
   Maltose + maltopentaose => D-glucose + Maltohexaose  (cytosol)
   Genes: Brevinema_sp._MAG_01__testmultiplegenomes.RAST.CDS.1027

5. Amylomaltase (maltohexaose) (AMALT4), EC 2.4.1.25
   Maltose + Maltohexaose => D-glucose + maltoheptaose  (cytosol)
   Genes: Brevinema_sp._MAG_01__testmultiplegenomes.RAST.CDS.1027

6. Maltodextrin phosphorylase (maltohexaose) (MLTP2), EC 2.4.1.1
   Maltohexaose + hydrogenphosphate <=> D-Glucose 1-phosphate + maltopentaose  (cytosol)
   Genes: Brevinema_sp._MAG_01__testmultiplegenomes.RAST.CDS.165

7. Maltodextrin phosphorylase (maltopentaose) (MLTP1), EC 2.4.1.1
   maltopentaose + hydrogenphosphate <=> D-Glucose 1-phosphate + Maltotetraose  (cytosol)
   Genes: Brevinema_sp._MAG_01__testmultiplegenomes.RAST.CDS.165

8. maltodextrin phosphorylase (MLTP5)
   Maltotetraose + hydrogenphosphate => D-Glucose 1-phosphate + maltotriose  (cytosol)
   Genes: Brevinema_sp._MAG_01__testmultiplegenomes.RAST.CDS.165